One subsystem of KBase model GCF_000281175.1, a genome-scale metabolic model of Caldilinea aerophila DSM 14535 = NBRC 104270: 18 reactions and 18 genes.
The model file names no subsystems; reactions are grouped by the subsystem or pathway that their identifiers have in BiGG, VMH, KEGG or MetaCyc, so a group may be only a fragment of its pathway.

- NADP + Shikimate <=> NADPH + H+ + 3-Dehydroshikimate in the cytosol. Shikimate:NADP+ 3-oxidoreductase (EC 1.1.1.25, 1.1.1.282), encoded by CLDAP_RS12190 and CLDAP_RS21000.
- H2O + Phosphoenolpyruvate + D-Erythrose4-phosphate => Phosphate + DAHP in the cytosol. Phosphoenolpyruvate:D-erythrose-4-phosphate C-(1-carboxyvinyl)transferase (phosphate hydrolysing, 2-carboxy-2-oxoethyl-forming) (EC 2.5.1.54, 4.1.2.15), encoded by CLDAP_RS10985 and CLDAP_RS10980.
- DAHP => Phosphate + 5-Dehydroquinate in the cytosol. 2-Dehydro-3-deoxy-D-arabino-heptonate 7-phosphate phosphate-lyase (cyclyzing) (EC 4.2.3.4), encoded by CLDAP_RS03695.
- 5-Dehydroquinate => H2O + 3-Dehydroshikimate in the cytosol. 3-Dehydroquinate hydro-lyase (EC 4.2.1.10), encoded by CLDAP_RS14780.
- ATP + Shikimate => ADP + H+ + 3-phosphoshikimate in the cytosol. ATP:shikimate 3-phosphotransferase (EC 2.7.1.71), no gene assigned.
- Phosphoenolpyruvate + 3-phosphoshikimate <=> Phosphate + 5-O--1-Carboxyvinyl-3-phosphoshikimate in the cytosol. Phosphoenolpyruvate:3-phosphoshikimate 5-O-(1-carboxyvinyl)-transferase (EC 2.5.1.19), encoded by CLDAP_RS06580.
- 5-O--1-Carboxyvinyl-3-phosphoshikimate => Phosphate + Chorismate in the cytosol. 5-O-(1-Carboxyvinyl)-3-phosphoshikimate phosphate-lyase (chorismate-forming) (EC 4.2.3.5), encoded by CLDAP_RS03705.
- L-Glutamine + Chorismate => Pyruvate + L-Glutamate + H+ + Anthranilate in the cytosol. Chorismate pyruvate-lyase (amino-accepting) (EC 4.1.3.27), encoded by CLDAP_RS15460 and CLDAP_RS15470.
- Anthranilate + PRPP => PPi + H+ + N-5-phosphoribosyl-anthranilate in the cytosol. N-(5-Phospho-D-ribosyl)anthranilate:pyrophosphate phosphoribosyl-transferase (EC 2.4.2.18), encoded by CLDAP_RS15485.
- N-5-phosphoribosyl-anthranilate <=> 1-(2-carboxyphenylamino)-1-deoxyribulose 5-phosphate in the cytosol. N-(5-Phospho-beta-D-ribosyl)anthranilate ketol-isomerase (EC 5.3.1.24), encoded by CLDAP_RS15505.
- H+ + 1-(2-carboxyphenylamino)-1-deoxyribulose 5-phosphate => H2O + CO2 + Indoleglycerol phosphate in the cytosol. 1-(2-Carboxyphenylamino)-1-deoxy-D-ribulose-5-phosphate carboxy-lyase(cyclizing) (EC 4.1.1.48), encoded by CLDAP_RS15490.
- Indoleglycerol phosphate <=> Glyceraldehyde3-phosphate + indol in the cytosol. (1S,2R)-1-C-(indol-3-yl)glycerol 3-phosphate D-glyceraldehyde-3-phosphate-lyase (EC 4.1.2.8, 4.2.1.20), encoded by CLDAP_RS13685 and CLDAP_RS13690.
- L-Serine + indol => H2O + L-Tryptophan in the cytosol. L-serine hydro-lyase (adding indole; L-tryptophan-forming) (EC 4.2.1.122, 4.2.1.20), encoded by CLDAP_RS13685 and CLDAP_RS13690.
- Chorismate => Prephenate in the cytosol. Chorismate pyruvatemutase (EC 5.4.99.5), encoded by CLDAP_RS10995.
- NAD + Prephenate => NADH + CO2 + p-hydroxyphenylpyruvate in the cytosol. Prephenate:NAD+ oxidoreductase(decarboxylating) (EC 1.3.1.12), encoded by CLDAP_RS10975.
- NADP + Prephenate => NADPH + CO2 + p-hydroxyphenylpyruvate in the cytosol. Prephenate:NADP+ oxidoreductase(decarboxylating) (EC 1.3.1.13), encoded by CLDAP_RS10975.
- H+ + Prephenate => H2O + CO2 + Phenylpyruvate in the cytosol. prephenate hydro-lyase (decarboxylating; phenylpyruvate-forming) (EC 4.2.1.51, 4.2.1.91), encoded by CLDAP_RS10990.
- NH3 + Chorismate => H2O + Pyruvate + H+ + Anthranilate in the cytosol. chorismate pyruvate-lyase (amino-accepting; anthranilate-forming) (EC 4.1.3.27), encoded by CLDAP_RS15460 and CLDAP_RS15470.

Genes: CLDAP_RS13685, CLDAP_RS13690, CLDAP_RS10975, CLDAP_RS03695, CLDAP_RS15460, CLDAP_RS15470, CLDAP_RS10995, CLDAP_RS12190, CLDAP_RS21000, CLDAP_RS10990, CLDAP_RS03705, CLDAP_RS15505, CLDAP_RS15485, CLDAP_RS06580, CLDAP_RS14780, CLDAP_RS10985, CLDAP_RS10980, CLDAP_RS15490

Subsystem: Phenylalanine, tyrosine and tryptophan biosynthesis